One subsystem of Pre-synaptic neuron GSMM (SchroederLabWSU/ecMMU1868-TPS), a genome-scale metabolic model of Mus musculus: 6 reactions and 3 genes.

1. D-Alanine transport to perixosome
   D-Alanine [cytoplasm] -> D-Alanine [peroxisome]

2. D-Alanine Oxidase (x), EC 1.4.3.19, 1.4.3.3
   D-Alanine [peroxisome] + H2O [peroxisome] + Oxygen [peroxisome] + 0.646125 prot_A0A0G2JFX0 [cytoplasm] -> Hydrogen Peroxide [peroxisome] + Ammonium [peroxisome] + Pyruvate [peroxisome]
   Genes: Dao

3. Pyruvate peroxisomal transport via proton symport (reversible)
   H+ [peroxisome] + 0.691672 prot_P53986 [cytoplasm] + Pyruvate [peroxisome] -> H+ [cytoplasm] + Pyruvate [cytoplasm]
   Genes: Slc16a1

4. Pyruvate peroxisomal transport via proton symport
   H+ [cytoplasm] + 0.691672 prot_P53986 [cytoplasm] + Pyruvate [cytoplasm] -> H+ [peroxisome] + Pyruvate [peroxisome]
   Genes: Slc16a1

5. Pyruvate peroxisomal transport via proton symport (reversible)
   H+ [peroxisome] + 14.7256 prot_O70451 [cytoplasm] + Pyruvate [peroxisome] -> H+ [cytoplasm] + Pyruvate [cytoplasm]
   Genes: Slc16a7

6. Pyruvate peroxisomal transport via proton symport
   H+ [cytoplasm] + 14.7256 prot_O70451 [cytoplasm] + Pyruvate [cytoplasm] -> H+ [peroxisome] + Pyruvate [peroxisome]
   Genes: Slc16a7

Genes: Dao, Slc16a1, Slc16a7

Subsystem: D-alanine metabolism